model (lasillje/MSC-Thermo), a genome-scale metabolic model of an organism or community that the file does not name: subsystems with one or two reactions
The model file names no subsystems; reactions are grouped by the subsystem or pathway that their identifiers have in BiGG, VMH, KEGG or MetaCyc, so a group may be only a fragment of its pathway.

1. Betaine-aldehyde dehydrogenase, EC 1.2.1.8
   Betaine aldehyde + H2O + NAD+ <=> Glycine betaine + NADH + 2 H+  (cytosol)
Subsystem: Glycine, serine and threonine metabolism

1. Betaine-aldehyde dehydrogenase, EC 1.2.1.8
   Betaine aldehyde + H2O + NADP+ <=> Glycine betaine + NADPH + 2 H+  (cytosol)
Subsystem: Alternate Carbon and Nitrogen source, Amines and Polyamines Metabolism

1. Catalase, EC 1.11.1.21, 1.11.1.6
   2 Hydrogen peroxide => 2 H2O + O2  (cytosol)
Subsystem: ROS Detoxification

1. Fatty acid oxidation (tetradecanoate)
   ATP C10H12N5O13P3 + 7 CoA + 6 FAD + 6 H2O + 6 NAD+ + Tetradecanoate (n-C14:0) <=> 7 Acetyl-CoA + AMP C10H12N5O7P + 6 FADH2 + 6 NADH + Diphosphate + 0.88946 H+  (cytosol)
2. Fatty acid oxidation (n-C16:0)
   ATP C10H12N5O13P3 + 8 CoA + 7 FAD + 7 H2O + Hexadecanoate (n-C16:0) + 7 NAD+ <=> 8 Acetyl-CoA + AMP C10H12N5O7P + 7 FADH2 + 7 NADH + Diphosphate + 0.88946 H+  (cytosol)
Subsystem: Fatty Acid Metabolism

1. GALU
   D-Glucose 1-phosphate + UTP C9H11N2O15P3 + 0.11054 H+ <=> Diphosphate + UDPglucose  (cytosol)
Subsystem: Galactose metabolism

1. Glycerophosphodiester phosphodiesterase (Glycerophosphoethanolamine), EC 3.1.4.2, 3.1.4.46
   Sn-Glycero-3-phosphoethanolamine + H2O <=> Ethanolamine + Glycerol 3-phosphate + H+  (cytosol)
2. Glycerophosphodiester phosphodiesterase (Glycerophosphoglycerol), EC 3.1.4.46
   Glycerophosphoglycerol + H2O <=> Glycerol + Glycerol 3-phosphate + H+  (cytosol)
Subsystem: Glycerophospholipid metabolism

1. MICITD
   Cis-2-Methylaconitate + H2O <=> Methylisocitrate  (cytosol)
Subsystem: Propanoate metabolism

1. Peptidoglycan subunit synthesis
   Undecaprenyl-diphospho-N-acetylmuramoyl-(N-acetylglucosamine)-L-ala-D-glu-meso-2,6-diaminopimeloyl-D-ala-D-ala => peptidoEC + Undecaprenyl diphosphate + 3 H+  (cytosol)
Subsystem: Peptidoglycan Metabolism

1. PRASCS
   5-amino-1-(5-phospho-D-ribosyl)imidazole-4-carboxylate + asp-L + ATP C10H12N5O13P3 => (S)-2-[5-Amino-1-(5-phospho-D-ribosyl)imidazole-4-carboxamido]succinate + ADP C10H12N5O10P2 + Phosphate + 2 H+  (cytosol)
Subsystem: Purine synthesis

1. Alpha,alpha-trehalase, EC 3.2.1.28
   2 glc-D => H2O + Trehalose  (extracellular space)
Subsystem: Starch and sucrose metabolism

1. Tryptophanase  L cysteine, EC 4.4.1.1, 4.4.1.28, 4.4.1.8
   cys-L + H2O <=> Hydrogen sulfide + Ammonia + Pyruvate + 0.973825 H+  (cytosol)
Subsystem: Amino acids and related molecules

1. TRSAR
   2-Hydroxy-3-oxopropanoate + NADH + H+ <=> (R)-Glycerate + NAD+  (cytosol)
Subsystem: Glyoxylate and dicarboxylate metabolism

1. Arginine/ornithine antiporter
   arg-L [extracellular space] + Ornithine [cytosol] <=> arg-L [cytosol] + Ornithine [extracellular space]
Subsystem: ARG transport

1. 4-aminobutyrate/glutamate antiport
   4-Aminobutanoate [cytosol] + glu-L [extracellular space] + H+ [extracellular space] <=> 4-Aminobutanoate [extracellular space] + glu-L [cytosol] + H+ [cytosol]
Subsystem: Putative Transporters

1. Hydrogenase (menaquinone8: 2 protons)
   Hydrogen [extracellular space] + Menaquinone 8 [cytosol] + 2 H+ [cytosol] + 2 charge [cytosol] <=> Menaquinol 8 [cytosol] + 2 H+ [extracellular space] + 2 charge [extracellular space]
Subsystem: Energy Metabolism

1. NADH dehydrogenase (ubiquinone-8 & 3.5 protons), EC 1.6.5.3
   NADH [cytosol] + Ubiquinone-8 [cytosol] + 2.5 H+ [cytosol] + 1.5 charge [cytosol] => NAD+ [cytosol] + Ubiquinol-8 [cytosol] + 1.5 H+ [extracellular space] + 1.5 charge [extracellular space]
Subsystem: Oxidoreduction of electron transfer metabolites

1. Ornithine transport via ABC system, EC 3.6.3.21
   Ornithine [extracellular space] + 2 ATP C10H12N5O13P3 [cytosol] + 2 H2O [cytosol] + H+ [cytosol] + 2 charge [cytosol] => Ornithine [cytosol] + 2 ADP C10H12N5O10P2 [cytosol] + 2 Phosphate [cytosol] + 3 H+ [extracellular space] + 2 charge [extracellular space]
Subsystem: ORN transport

1. Succinate transport via ABC system
   Succinate [cytosol] + 2 ADP C10H12N5O10P2 [cytosol] + 2 Phosphate [cytosol] + 4 H+ [extracellular space] + 6 charge [extracellular space] => Succinate [extracellular space] + 2 ATP C10H12N5O13P3 [cytosol] + 2 H2O [cytosol] + 2 H+ [cytosol] + 6 charge [cytosol]
Subsystem: SUCC transport

1. Succinate:fumarate antiporter
   Fumarate [cytosol] + Succinate [extracellular space] => Fumarate [extracellular space] + Succinate [cytosol]
Subsystem: FUM transport